AGORA2 Streptococcus agalactiae MRI Z1 025: Inositol phosphate metabolism
Organism: Streptococcus agalactiae MRI Z1 025
6 reactions and 8 genes.

1. ATP:1D-Myo-Inositol-1, 3, 4, 6-Tetrakisphosphate 5-Phosphotransferase (HMR_6568), EC 2.7.1.140
   ATP + myo-inositol 1,3,4,6-tetrakisphosphate(8-) => ADP + H+ + myo-inositol 1,3,4,5,6-pentakisphosphate(10-)  (cytosol)
   Genes: WP_003050760.1 or SAG0143_RS112185 or SAG0143_RS112220 or SAG0143_RS113125 or WP_000604244.1
   Rhea 12720; KEGG R03478

2. myo-Inositol-hexakisphosphate 6-phosphohydrolase (MINOHPPH)
   H2O + myo-inositol hexakisphosphate(12-) <=> myo-inositol 1,3,4,5,6-pentakisphosphate(10-) + phosphate  (cytosol)
   Genes: SAG0143_RS119575

3. Myo-Inositol 1-Phosphatase (MI1PP), EC 3.1.3.25
   H2O + 1D-myo-inositol 1-phosphate(2-) => myo-inositol + phosphate  (cytosol)
   Genes: SAG0143_RS112355
   Rhea 27673; KEGG R01185; MetaNetX MNXR101570

4. Myo-Inositol 3-Phosphatase (MI3PP), EC 3.1.3.25
   H2O + 1D-myo-inositol 3-phosphate(2-) => myo-inositol + phosphate  (cytosol)
   Genes: SAG0143_RS112355
   Rhea 30742; KEGG R01187; MetaNetX MNXR101574

5. Myo-Inositol 4-Phosphatase (MI4PP), EC 3.1.3.25
   H2O + 1D-myo-inositol 4-phosphate(2-) => myo-inositol + phosphate  (cytosol)
   Genes: SAG0143_RS112355
   Rhea 30738; KEGG R01186; MetaNetX MNXR101579

6. ATP:1-phosphatidyl-1D-myo-inositol-4-phosphate 5-phosphotransferase (PMIPPT)
   ATP + 1-phosphatidyl-1D-myo-inositol 4-phosphate(3-) <=> ADP + H+ + phosphatidylinositol 4,5-bisphosphate  (cytosol)
   Genes: QOR44_RS03075 [WP_001127193.1]

Genes: WP_003050760.1, SAG0143_RS112185, SAG0143_RS112220, SAG0143_RS113125, WP_000604244.1, SAG0143_RS112355, SAG0143_RS119575, QOR44_RS03075